Pathway: Flagellar assembly - Burkholderia multivorans ATCC BAA-247
KEGG pathway bmul02040
Organism: Burkholderia multivorans ATCC BAA-247 (Prokaryotes > Bacteria > Betaproteobacteria > Burkholderia)
Projected from a reference pathway through KEGG orthologs, so not all of it need apply to this organism.
Class: Cellular Processes > Cell motility

[Genes]
* fliE (NP80_3189): flagellar hook-basal body complex protein FliE [K02408]
* fliF (NP80_3190): flagellar M-ring protein FliF [K02409]
* fliG (NP80_3191): flagellar motor switch protein FliG [K02410]
* NP80_3192: flagellar assembly FliH family protein [K02411]
* fliI (NP80_3193): flagellar protein export ATPase FliI [K02412; EC 7.4.2.8]
* fliJ (NP80_3194): flagellar export protein FliJ [K02413]
* NP80_3195: flagellar hook-length control FliK family protein [K02414]
* NP80_174: flagellar basal body-associated FliL family protein [K02415]
* fliM (NP80_173): flagellar motor switch protein FliM [K02416]
* fliN (NP80_172): flagellar motor switch protein FliN [K02417]
* fliO (NP80_171): flagellar biosynthetic protein FliO [K02418]
* fliP (NP80_170): flagellar biosynthetic protein FliP [K02419]
* fliQ (NP80_169): flagellar biosynthetic protein FliQ [K02420]
* fliR (NP80_168): flagellar biosynthetic protein FliR [K02421]
* flhA (NP80_309): flagellar biosynthesis protein FlhA [K02400]
* flhB (NP80_308): flagellar biosynthetic protein FlhB [K02401]
* flgA (NP80_3145): flagella basal body P-ring formation protein FlgA [K02386]
* flgB (NP80_3144): flagellar basal-body rod protein FlgB [K02387]
* flgC (NP80_3143): flagellar basal-body rod protein FlgC [K02388]
* NP80_3142: hypothetical protein [K02389]
* NP80_3141: flagellar hook-basal body family protein [K02390]
* flgF (NP80_3140): flagellar basal-body rod protein FlgF [K02391]
* flgF (NP80_3139): flagellar basal-body rod protein FlgF [K02392]
* NP80_3138: flagellar L-ring family protein [K02393]
* NP80_3137: flagellar P-ring family protein [K02394]
* flgJ (NP80_3136): flagellar rod assembly protein/muramidase FlgJ [K02395]
* flgK (NP80_3134): flagellar hook-associated protein FlgK [K02396]
* flgL (NP80_3133): flagellar hook-associated protein 3 [K02397]
* NP80_284: hypothetical protein [K02406]
* NP80_283: flagellar hook-associated family protein [K02407]
* fliS (NP80_3188): flagellar protein FliS [K02422]
* NP80_3187: flagellar FliT family protein [K02423]
* NP80_282: flagellar FliT family protein [K02423]
* NP80_3720: motA/TolQ/ExbB proton channel family protein [K02556]
* motA (NP80_295): flagellar motor stator protein MotA [K02556]
* NP80_3721: membrane MotB of proton-channel complex MotA/MotB family protein [K02557]
* NP80_296: membrane MotB of proton-channel complex MotA/MotB family protein [K02557]
* flgM (NP80_3146): flagellar biosynthesis anti-sigma factor FlgM [K02398]
* NP80_3147: flgN family protein [K02399]
* NP80_493: bacterial extracellular solute-binding s, 3 family protein [K02424]
* NP80_1655: bacterial extracellular solute-binding s, 3 family protein [K02424]
* NP80_4158: RNA polymerase sigma factor, sigma-70 family protein [K03086]
* rpoD (NP80_3854): RNA polymerase sigma factor RpoD [K03086]
* rpoD (NP80_5669): RNA polymerase sigma factor RpoD [K03086]
* NP80_293: flagellar transcriptional activator family protein [K02403]
* NP80_294: flagellar transcriptional activator family protein [K02402]
* rpoN (NP80_5539): RNA polymerase sigma-54 factor [K03092]
* rpoN (NP80_2907): RNA polymerase sigma-54 factor [K03092]
* NP80_312: RNA polymerase sigma factor, FliA/WhiG family protein [K02405]

[Related pathways]
* Bacterial chemotaxis; Bacterial secretion system
